One subsystem of Serratia_liquefaciens_S45_bc45__testmultiplegenomes_RAST_fbamodel_SEED_model (TheMEMOLab/SalmonMicrobialGenomeAtlas_SMGA), a genome-scale metabolic model of Serratia liquefaciens: 16 reactions and 18 genes.
The model file names no subsystems; reactions are grouped by the subsystem or pathway that their identifiers have in BiGG, VMH, KEGG or MetaCyc, so a group may be only a fragment of its pathway.

reaction | equation | compartment | EC | gene rule | PMID
N acetylmuramate 6 phosphate hydro lyase N acetyl D glucosamine 6 phosphate forming | H2O + MurNAc 6-phosphate <=> H+ + D-Lactate + N-Acetyl-D-glucosamine 6-phosphate | cytosol_0 | 4.2.1.126 | Serratia_liquefaciens_S45_bc45__testmultiplegenomes.RAST.CDS.3154 or Serratia_liquefaciens_S45_bc45__testmultiplegenomes.RAST.CDS.3153 | -
N-Acetyl-D-glucosamine-6-phosphate amidohydrolase | H2O + N-Acetyl-D-glucosamine 6-phosphate <=> Acetate + D-Glucosamine phosphate | cytosol_0 | 3.5.1.25 | Serratia_liquefaciens_S45_bc45__testmultiplegenomes.RAST.CDS.616 | -
D glucosamine 6 phosphate aminohydrolase ketol isomerizing | H2O + D-Glucosamine phosphate => NH3 + D-fructose-6-phosphate | cytosol_0 | 3.5.99.6 | Serratia_liquefaciens_S45_bc45__testmultiplegenomes.RAST.CDS.615 | -
D-Glucosamine 1-phosphate 1,6-phosphomutase | D-Glucosamine1-phosphate <=> D-Glucosamine phosphate | cytosol_0 | 5.4.2.10 | Serratia_liquefaciens_S45_bc45__testmultiplegenomes.RAST.CDS.1497 | -
UDP-N-acetylmuramate:NADP+ oxidoreductase | NADP + UDP-MurNAc <=> NADPH + H+ + UDP-N-acetylglucosamine enolpyruvate | cytosol_0 | 1.1.1.158, 1.3.1.98 | Serratia_liquefaciens_S45_bc45__testmultiplegenomes.RAST.CDS.1640 | -
chitobiose N acetylglucosaminohydrolase | H2O + Chitobiose => 2 N-Acetyl-D-glucosamine | cytosol_0 | 3.2.1.52 | Serratia_liquefaciens_S45_bc45__testmultiplegenomes.RAST.CDS.1435 or Serratia_liquefaciens_S45_bc45__testmultiplegenomes.RAST.CDS.610 or Serratia_liquefaciens_S45_bc45__testmultiplegenomes.RAST.CDS.1436 or Serratia_liquefaciens_S45_bc45__testmultiplegenomes.RAST.CDS.5244 | -
ATP:N-acetyl-D-glucosamine 6-phosphotransferase | ATP + N-Acetyl-D-glucosamine => ADP + H+ + N-Acetyl-D-glucosamine 6-phosphate | cytosol_0 | 2.7.1.59 | Serratia_liquefaciens_S45_bc45__testmultiplegenomes.RAST.CDS.5100 or Serratia_liquefaciens_S45_bc45__testmultiplegenomes.RAST.CDS.4469 | -
rxn07473 | NAD + UDPglucuronate => NADH + CO2 + UDP-L-Ara4O | cytosol_0 | 1.1.1.305 | Serratia_liquefaciens_S45_bc45__testmultiplegenomes.RAST.CDS.4950 | -
rxn07474 | L-Glutamate + UDP-L-Ara4O <=> 2-Oxoglutarate + UDP-L-Ara4N | cytosol_0 | 2.6.1.87, 2.6.1.92 | Serratia_liquefaciens_S45_bc45__testmultiplegenomes.RAST.CDS.4952 | -
rxn07475 | 10-Formyltetrahydrofolate + UDP-L-Ara4N <=> H+ + Tetrahydrofolate + UDP-L-Ara4FN | cytosol_0 | 2.1.2.13 | Serratia_liquefaciens_S45_bc45__testmultiplegenomes.RAST.CDS.4950 | -
Acetyl-CoA:D-glucosamine-1-phosphate N-acetyltransferase | Acetyl-CoA + D-Glucosamine1-phosphate => CoA + H+ + N-Acetyl-D-glucosamine1-phosphate | cytosol_0 | 2.3.1.157 | Serratia_liquefaciens_S45_bc45__testmultiplegenomes.RAST.CDS.1925 and Serratia_liquefaciens_S45_bc45__testmultiplegenomes.RAST.CDS.1925 | -
UTP:N-acetyl-alpha-D-glucosamine-1-phosphate uridylyltransferase | UTP + N-Acetyl-D-glucosamine1-phosphate => PPi + UDP-N-acetylglucosamine | cytosol_0 | 2.7.7.23 | Serratia_liquefaciens_S45_bc45__testmultiplegenomes.RAST.CDS.1925 and Serratia_liquefaciens_S45_bc45__testmultiplegenomes.RAST.CDS.1925 | -
UDP-N-acetyl-D-glucosamine 2-epimerase | H2O + UDP-N-acetylglucosamine => UDP + N-Acetyl-D-mannosamine | cytosol_0 | 3.2.1.183, 5.1.3.14 | Serratia_liquefaciens_S45_bc45__testmultiplegenomes.RAST.CDS.1758 | -
UDP-N-acetyl-D-glucosamine 2-epimerase | UDP-N-acetylglucosamine <=> UDP-N-acetyl-D-mannosamine | cytosol_0 | 5.1.3.14 | Serratia_liquefaciens_S45_bc45__testmultiplegenomes.RAST.CDS.1758 | -
UDP-N-acetyl-D-mannosamine:NAD+ 1-oxidoreductase | H2O + 2 NAD + UDP-N-acetyl-D-mannosamine <=> 2 NADH + 3 H+ + UDP-N-acetyl-D-mannosaminouronate | cytosol_0 | 1.1.1.-, 1.1.1.336 | Serratia_liquefaciens_S45_bc45__testmultiplegenomes.RAST.CDS.1757 | -
Phosphoenolpyruvate UDP N acetyl D glucosamine 1 carboxyvinyl transferase | UDP-N-acetylglucosamine + Phosphoenolpyruvate => Phosphate + UDP-N-acetylglucosamine enolpyruvate | cytosol_0 | 2.5.1.7 | Serratia_liquefaciens_S45_bc45__testmultiplegenomes.RAST.CDS.2506 | -

Subsystem: Amino sugar and nucleotide sugar metabolism